One subsystem of 2702.334 (emmamglass/bacterialvaginosis_interactions), a genome-scale metabolic model of Gardnerella vaginalis: 9 reactions and 15 genes.
The model file names no subsystems; reactions are grouped by the subsystem or pathway that their identifiers have in BiGG, VMH, KEGG or MetaCyc, so a group may be only a fragment of its pathway.
Identifiers like gva:HMPREF0424_0251 are KEGG genes, often of other species, which seem to stand in for this genome's matching genes.

reaction | equation | compartment | EC | gene rule | PMID
1,4-alpha-D-Glucan:orthophosphate alpha-D-glucosyltransferase | Amylose + Glucose-1-phosphate <=> Starch + Phosphate | cytosol | 2.4.1.1 | gva:HMPREF0424_0251 or gva:HMPREF0424_0610 or gva:HMPREF0424_1299 or gvg:HMPREF0421_21227 or gva:HMPREF0424_1298 or gva:HMPREF0424_0023 or gvh:HMPREF9231_0306 | -
maltose glucohydrolase | Maltose + H2O <=> 2 ALPHA-D-GLUCOSE | cytosol | 3.2.1.20 | gwc:GWCH70_0704 | -
R06088 | H2O + Sucrose <=> FRUCTOSE + ALPHA-D-GLUCOSE | cytosol | 3.2.1.20, 3.2.1.26, 3.2.1.48 | gwc:GWCH70_0704 | -
Isomaltose 6-alpha-D-glucanohydrolase | Brachiose + H2O <=> beta-D-Glucose + ALPHA-D-GLUCOSE | cytosol | 3.2.1.10 | gva:HMPREF0424_1332 | -
Cellobiose Glucohydrolase | CELB + H2O <=> 2 beta-D-Glucose | cytosol | 3.2.1.21 | now:GBF35_11770 or noa:BKM31_32915 | -
Hexokinase | ATP + FRUCTOSE <=> ADP + H+ + 6-O-phosphonato-beta-D-fructofuranose | cytosol | 2.7.1.1, 2.7.1.4 | gva:HMPREF0424_0462 | -
D-Glucoside glucohydrolase | D-Glucoside + H2O <=> D-Glucose + ROH | cytosol | 3.2.1.21 | now:GBF35_11770 or noa:BKM31_32915 | -
beta-D-Glucose 1-phosphate 1,6-phosphomutase | beta-D-Glucose 1-phosphate <=> beta-D-Glucose 6-phosphate | cytosol | 5.4.2.6 | ten:LPB136_00685 or falb:HYN59_11795 | -
Maltose alpha-D-glucosylmutase | Maltose <=> TRHL | cytosol | 5.4.99.16 | gva:HMPREF0424_1294 | -

Genes: gva:HMPREF0424_0251, gva:HMPREF0424_0610, gva:HMPREF0424_1299, gvg:HMPREF0421_21227, gva:HMPREF0424_1298, gva:HMPREF0424_0023, gvh:HMPREF9231_0306, gwc:GWCH70_0704, now:GBF35_11770, noa:BKM31_32915, ten:LPB136_00685, falb:HYN59_11795, gva:HMPREF0424_1332, gva:HMPREF0424_1294, gva:HMPREF0424_0462

Subsystem: Starch and sucrose metabolism